One subsystem of EMBL GEMs Prevotella enoeca F0113, a genome-scale metabolic model of Prevotella enoeca F0113: 4 reactions and 4 genes.
The model file names no subsystems; reactions are grouped by the subsystem or pathway that their identifiers have in BiGG, VMH, KEGG or MetaCyc, so a group may be only a fragment of its pathway.

- AMP + Inorganic triphosphate ⇌ ADP + Diphosphate in the cytosol. Adenylate kinase (Inorganic triphosphate) (EC 2.7.4.3), encoded by WP_025065979.1.
- CMP + H+ + H2O → Ammonium + UMP in the cytosol. CMP deaminase (EC 3.5.4.12), encoded by WP_025065706.1.
- ATP + Ammonium + UTP → ADP + CTP + 2 H+ + Phosphate in the cytosol. CTP synthase  NH3 (EC 6.3.4.2), encoded by WP_025065616.1.
- H+ + H2O + 5-Methylcytosine ⇌ Ammonium + Thymine in the cytosol. 5-Methylcytosine aminohydrolase (EC 3.5.4.1), encoded by WP_025065084.1.

Subsystem: Nucleotide Metabolism